One subsystem of RAW264_7_v3 (chebaleksandr/MACROPHAGE_BI_2018), a genome-scale metabolic model of Mus musculus: 1 reaction.

Boundary reactions, cytoplasm, both ways: Tyr-194 of apo-glycogenin protein (primer for glycogen synthesis).

Subsystem: Demand